Glycine, serine, alanine, and threonine metabolism in Streptococcus pneumoniae PNI0153
Subsystem of AGORA2 Streptococcus pneumoniae PNI0153, a genome-scale metabolic model of Streptococcus pneumoniae PNI0153, version 2.01. It holds 11 reactions and 8 genes.

- L-aspartate + ATP → 4-Phospho-L-aspartate + ADP in the cytosol. aspartate kinase, irreversible, encoded by 1159094.3.2071.peg.
- L-Aspartate 4-semialdehyde + NADP+ + phosphate ⇌ 4-Phospho-L-aspartate + H+ + NADPH in the cytosol. aspartate-semialdehyde dehydrogenase (EC 1.2.1.11), encoded by 1159094.3.1474_2.peg.
- L-homoserine + NAD+ ⇌ L-Aspartate 4-semialdehyde + H+ + NADH in the cytosol. homoserine dehydrogenase (NADH) (EC 1.1.1.3), encoded by 1159094.3.523.peg.
- L-homoserine + NADP+ ⇌ L-Aspartate 4-semialdehyde + H+ + NADPH in the cytosol. homoserine dehydrogenase (NADPH) (EC 1.1.1.3), encoded by 1159094.3.523.peg.
- ATP + L-homoserine → ADP + H+ + O-phosphonato-L-homoserine(2-) in the cytosol. homoserine kinase (EC 2.7.1.39), encoded by 1159094.3.522_6.peg.
- H2O + O-phosphonato-L-homoserine(2-) → phosphate + L-threonine in the cytosol. Threonine Synthase (EC 4.2.3.1), encoded by 1159094.3.2211.peg.
- L-threonine → 2-Oxobutanoate + Ammonium in the cytosol. L-Threonine Deaminase (EC 4.3.1.19), encoded by 1159094.3.2106_3.peg.
- 3-Phospho-D-glycerate + NAD+ ⇌ 3-phosphonatooxypyruvate(3-) + H+ + NADH in the cytosol. 3-Phospho-D-glycerateNAD+ 2-oxidoreductase (EC 1.1.1.95), no gene assigned.
- 3-phosphonatooxypyruvate(3-) + L-glutamate → 2-Oxoglutarate + O-Phospho-L-serine in the cytosol. Phosphoserine Transaminase (EC 2.6.1.52), no gene assigned.
- H2O + O-Phospho-L-serine → phosphate + L-serine in the cytosol. Phosphoserine Phosphatase (L-Serine) (EC 3.1.3.3), encoded by 1159094.3.1587_4.peg.
- L-serine + 5,6,7,8-Tetrahydrofolate ⇌ Glycine + H2O + 5,10-Methylenetetrahydrofolate in the cytosol. Glycine Hydroxymethyltransferase, Reversible (EC 2.1.2.1), encoded by 1159094.3.1484.peg.